SRR9222483.asm1 (Gibbons-Lab/2021_microbiome_course_data): Xenobiotic tolerance
Organism: an organism or community that the file does not name
11 reactions and 4 genes.
The model file names no subsystems; reactions are grouped by the subsystem or pathway that their identifiers have in BiGG, VMH, KEGG or MetaCyc, so a group may be only a fragment of its pathway.

1. TNT nitroreductase 4 Hydroxylamino 2 6 dinitrotoluene (TNTR1)
   H+ + 2 Nicotinamide adenine dinucleotide phosphate - reduced + 2 4 6 Trinitrotoluene => 4 Hydroxylamino 2 6 dinitrotoluene + H2O + 2 Nicotinamide adenine dinucleotide phosphate  (cytosol)
   Genes: k141_174_79

2. 2 4 6 dinitrotoluene meisenheimer dihydrideTNT derived hydroxylamines condensation (TNTHAC1)
   4 Hydroxylamino 2 6 dinitrotoluene + 2 4 6 trinitrotoluene Meisenheimer dihydride complex => N N bis 3 5 dinitrotolyl amine + H2O + Nitrite  (cytosol)
   Genes: none (spontaneous)

3. N N bis 3 5 dinitrotolyl  amine extrusion pump (DNTAep)
   N N bis 3 5 dinitrotolyl amine [cytosol] + H+ [periplasm] => N N bis 3 5 dinitrotolyl amine [extracellular space] + H+ [cytosol]
   Genes: k141_200_46 and k141_200_47 and k141_200_48

4. TNT nitroreductase 4 Hydroxylamino 2 6 dinitrotoluene (TNTR1x)
   H+ + 2 Nicotinamide adenine dinucleotide - reduced + 2 4 6 Trinitrotoluene => 4 Hydroxylamino 2 6 dinitrotoluene + H2O + 2 Nicotinamide adenine dinucleotide  (cytosol)
   Genes: k141_174_79

5. TNT nitroreductase 2 Hydroxylamino 4 6 dinitrotoluene (TNTR2)
   H+ + 2 Nicotinamide adenine dinucleotide phosphate - reduced + 2 4 6 Trinitrotoluene => 2 Hydroxylamino 4 6 dinitrotoluene + H2O + 2 Nicotinamide adenine dinucleotide phosphate  (cytosol)
   Genes: k141_174_79

6. 2 4 6 dinitrotoluene meisenheimer dihydrideTNT derived hydroxylamines condensation (TNTHAC2)
   2 Hydroxylamino 4 6 dinitrotoluene + 2 4 6 trinitrotoluene Meisenheimer dihydride complex => N 2 methyl 3 5 dinitrophenyl 4 methyl 3 5 dinitroaniline + H2O + Nitrite  (cytosol)
   Genes: none (spontaneous)

7. N  2 methyl 3 5 dinitrophenyl  4 methyl 3 5 dinitroaniline extrusion pump (MDNTHAep)
   N 2 methyl 3 5 dinitrophenyl 4 methyl 3 5 dinitroaniline [cytosol] + H+ [periplasm] => N 2 methyl 3 5 dinitrophenyl 4 methyl 3 5 dinitroaniline [extracellular space] + H+ [cytosol]
   Genes: k141_200_46 and k141_200_47 and k141_200_48

8. TNT nitroreductase 2 Hydroxylamino 4 6 dinitrotoluene (TNTR2x)
   H+ + 2 Nicotinamide adenine dinucleotide - reduced + 2 4 6 Trinitrotoluene => 2 Hydroxylamino 4 6 dinitrotoluene + H2O + 2 Nicotinamide adenine dinucleotide  (cytosol)
   Genes: k141_174_79

9. TNT nitroreductase Meisenheimer monohydride complex forming (TNTR3)
   H+ + Nicotinamide adenine dinucleotide phosphate - reduced + 2 2 4 6 Trinitrotoluene => Nicotinamide adenine dinucleotide phosphate + 2 2 4 6 Trinitrotoluene Meisenheimer monohydride complex  (cytosol)

10. TNT nitroreductase Meisenheimer dihydride complex forming (TNTR4)
   H+ + Nicotinamide adenine dinucleotide phosphate - reduced + 2 2 4 6 Trinitrotoluene Meisenheimer monohydride complex => Nicotinamide adenine dinucleotide phosphate + 2 2 4 6 trinitrotoluene Meisenheimer dihydride complex  (cytosol)

11. 2 4 6 trinitrotoluene extrusion pump (TNTep)
   H+ [periplasm] + 2 4 6 Trinitrotoluene [cytosol] => H+ [cytosol] + 2 4 6 Trinitrotoluene [extracellular space]
   Genes: k141_200_46 and k141_200_47 and k141_200_48